A KEGG organism pathway
Organism: Trinickia violacea (Prokaryotes > Bacteria > Betaproteobacteria > Trinickia)
Projected from a reference pathway through KEGG orthologs, so not all of it need apply to this organism.
Only part of this genome's gene assignments is listed here. (part 2 of 3)

Reaction sequence 16 (genes listed for only part of it):
(2) 4-Phospho-L-aspartate <=> L-Aspartate 4-semialdehyde. L-Aspartate 4-semialdehyde + Orthophosphate + NADP+ <=> 4-Phospho-L-aspartate + NADPH + H+ (R02291, EC 1.2.1.11). Catalysed by aspartate-semialdehyde dehydrogenase: asd (FAZ95_37705).
(3) L-Aspartate 4-semialdehyde <=> (2S,4S)-4-Hydroxy-2,3,4,5-tetrahydrodipicolinate. L-Aspartate 4-semialdehyde + Pyruvate <=> (2S,4S)-4-Hydroxy-2,3,4,5-tetrahydrodipicolinate + H2O (R10147, EC 4.3.3.7). Catalysed by 4-hydroxy-tetrahydrodipicolinate synthase: FAZ95_28505, FAZ95_35285, FAZ95_35390.
(4) (2S,4S)-4-Hydroxy-2,3,4,5-tetrahydrodipicolinate <=> 2,3,4,5-Tetrahydrodipicolinate. 2,3,4,5-Tetrahydrodipicolinate + NAD+ + H2O <=> (2S,4S)-4-Hydroxy-2,3,4,5-tetrahydrodipicolinate + NADH + H+ (R04198, EC 1.17.1.8). Catalysed by 4-hydroxy-tetrahydrodipicolinate reductase: dapB (FAZ95_18875). Alternatively: 2,3,4,5-Tetrahydrodipicolinate + NADP+ + H2O <=> (2S,4S)-4-Hydroxy-2,3,4,5-tetrahydrodipicolinate + NADPH + H+ (R04199, EC 1.17.1.8). Catalysed by 4-hydroxy-tetrahydrodipicolinate reductase: dapB.
(5) 2,3,4,5-Tetrahydrodipicolinate <=> LL-2,6-Diaminoheptanedioate. Reaction R07613.
(6) LL-2,6-Diaminoheptanedioate <=> meso-2,6-Diaminoheptanedioate (R02735, EC 5.1.1.7). Catalysed by diaminopimelate epimerase: dapF (FAZ95_21110).
(7) meso-2,6-Diaminoheptanedioate <=> L-Lysine. meso-2,6-Diaminoheptanedioate <=> L-Lysine + CO2 (R00451, EC 4.1.1.20). Catalysed by diaminopimelate decarboxylase: lysA (FAZ95_20005).

Reaction sequence 17 (genes listed for only part of it):
(1) Chorismate <=> 2-Amino-2-deoxyisochorismate. 2-Amino-2-deoxyisochorismate + L-Glutamate <=> Chorismate + L-Glutamine (R08956, EC 2.6.1.86). Catalysed by 2-amino-4-deoxychorismate synthase: FAZ95_31785.
(2) 2-Amino-2-deoxyisochorismate <=> (5S,6S)-6-Amino-5-hydroxycyclohexa-1,3-diene-1-carboxylate. 2-Amino-2-deoxyisochorismate + H2O <=> (5S,6S)-6-Amino-5-hydroxycyclohexa-1,3-diene-1-carboxylate + Pyruvate (R11463, EC 3.3.2.15). Catalysed by trans-2,3-dihydro-3-hydroxyanthranilic acid synthase: FAZ95_31780.
(3) (5S,6S)-6-Amino-5-hydroxycyclohexa-1,3-diene-1-carboxylate <=> (1R,6S)-6-Amino-5-oxocyclohex-2-ene-1-carboxylate (R09707, EC 5.3.3.17). Catalysed by trans-2,3-dihydro-3-hydroxyanthranilate isomerase: FAZ95_31790.
(4) (1R,6S)-6-Amino-5-oxocyclohex-2-ene-1-carboxylate <=> (1R,5aS,6R)-4a-Hydroxy-1,4,4a,5,5a,6,9,10a-octahydrophenazine-1,6-dicarboxylate. 2 (1R,6S)-6-Amino-5-oxocyclohex-2-ene-1-carboxylate <=> (1R,5aS,6R)-4a-Hydroxy-1,4,4a,5,5a,6,9,10a-octahydrophenazine-1,6-dicarboxylate + H2O (R11568). Catalysed by phenazine biosynthesis protein: FAZ95_31775.
(5) (1R,5aS,6R)-4a-Hydroxy-1,4,4a,5,5a,6,9,10a-octahydrophenazine-1,6-dicarboxylate <=> (1R,6R)-1,4,5,5a,6,9-Hexahydrophenazine-1,6-dicarboxylate. (1R,5aS,6R)-4a-Hydroxy-1,4,4a,5,5a,6,9,10a-octahydrophenazine-1,6-dicarboxylate <=> (1R,6R)-1,4,5,5a,6,9-Hexahydrophenazine-1,6-dicarboxylate + H2O (R11569). Catalysed by phenazine biosynthesis protein: FAZ95_31775.
(6) (1R,6R)-1,4,5,5a,6,9-Hexahydrophenazine-1,6-dicarboxylate => (1R,10aS)-1,4,10,10a-Tetrahydrophenazine-1-carboxylate. (1R,6R)-1,4,5,5a,6,9-Hexahydrophenazine-1,6-dicarboxylate + Oxygen <=> (1R,10aS)-1,4,10,10a-Tetrahydrophenazine-1-carboxylate + Hydrogen peroxide + CO2 (R11570). Non-enzymatic.
(7) (1R,10aS)-1,4,10,10a-Tetrahydrophenazine-1-carboxylate <=> (10aS)-10,10a-Dihydrophenazine-1-carboxylate. (1R,10aS)-1,4,10,10a-Tetrahydrophenazine-1-carboxylate + Oxygen <=> (10aS)-10,10a-Dihydrophenazine-1-carboxylate + Hydrogen peroxide (R11491, EC 1.10.3.16). Catalysed by dihydrophenazinedicarboxylate synthase: FAZ95_31795.
(8) (10aS)-10,10a-Dihydrophenazine-1-carboxylate <=> 5,10-Dihydrophenazine-1-carboxylate (R11576). Non-enzymatic.
(9) 5,10-Dihydrophenazine-1-carboxylate => Phenazine-1-carboxylate. 5,10-Dihydrophenazine-1-carboxylate + Oxygen <=> Phenazine-1-carboxylate + Hydrogen peroxide (R11577). Non-enzymatic.
(10) Phenazine-1-carboxylate <=> 5-Methylphenazine-1-carboxylate. Reaction R11533.
(11) 5-Methylphenazine-1-carboxylate <=> Pyocyanine. Reaction R11346.

Reaction sequence 18 (genes listed for only part of it):
(1) L-Aspartate <=> 4-Phospho-L-aspartate. Reaction R00480 (FAZ95_08820), as in step 1 of reaction sequence 16.
(2) 4-Phospho-L-aspartate <=> L-Aspartate 4-semialdehyde. Reaction R02291 (asd), as in step 2 of reaction sequence 16.
(3) L-Aspartate 4-semialdehyde <=> L-Homoserine. L-Homoserine + NAD+ <=> L-Aspartate 4-semialdehyde + NADH + H+ (R01773, EC 1.1.1.3). Catalysed by homoserine dehydrogenase: FAZ95_09760. Alternatively: L-Homoserine + NADP+ <=> L-Aspartate 4-semialdehyde + NADPH + H+ (R01775, EC 1.1.1.3). Catalysed by homoserine dehydrogenase: FAZ95_09760.
(4) L-Homoserine <=> O-Phospho-L-homoserine. ATP + L-Homoserine <=> ADP + O-Phospho-L-homoserine (R01771, EC 2.7.1.39). Catalysed by homoserine kinase type II: FAZ95_37490.
(5) O-Phospho-L-homoserine <=> L-Threonine. Reaction R01466.

Reaction sequence 19 (genes listed for only part of it):
(1) D-Glyceraldehyde 3-phosphate + Pyruvate <=> 1-Deoxy-D-xylulose 5-phosphate. Reaction R05636.
(2) 1-Deoxy-D-xylulose 5-phosphate <=> 2-C-Methyl-D-erythritol 4-phosphate. Reaction R05688.
(3) 2-C-Methyl-D-erythritol 4-phosphate <=> 4-(Cytidine 5'-diphospho)-2-C-methyl-D-erythritol. Reaction R05633.
(4) 4-(Cytidine 5'-diphospho)-2-C-methyl-D-erythritol <=> 2-Phospho-4-(cytidine 5'-diphospho)-2-C-methyl-D-erythritol. 4-(Cytidine 5'-diphospho)-2-C-methyl-D-erythritol + ATP <=> 2-Phospho-4-(cytidine 5'-diphospho)-2-C-methyl-D-erythritol + ADP (R05634, EC 2.7.1.148). Catalysed by 4-diphosphocytidyl-2-C-methyl-D-erythritol kinase: ispE (FAZ95_02405).
(5) 2-Phospho-4-(cytidine 5'-diphospho)-2-C-methyl-D-erythritol <=> 2-C-Methyl-D-erythritol 2,4-cyclodiphosphate. 2-Phospho-4-(cytidine 5'-diphospho)-2-C-methyl-D-erythritol <=> 2-C-Methyl-D-erythritol 2,4-cyclodiphosphate + CMP (R05637, EC 4.6.1.12). Catalysed by 2-C-methyl-D-erythritol 2,4-cyclodiphosphate synthase: FAZ95_11400.
(6) 2-C-Methyl-D-erythritol 2,4-cyclodiphosphate <=> 1-Hydroxy-2-methyl-2-butenyl 4-diphosphate. 2-C-Methyl-D-erythritol 2,4-cyclodiphosphate + 2 Reduced ferredoxin <=> 1-Hydroxy-2-methyl-2-butenyl 4-diphosphate + H2O + 2 Oxidized ferredoxin (R08689, EC 1.17.7.1). Catalysed by (E)-4-hydroxy-3-methylbut-2-enyl-diphosphate synthase: ispG (FAZ95_09965). Alternatively: 1-Hydroxy-2-methyl-2-butenyl 4-diphosphate + H2O + Oxidized flavodoxin <=> 2-C-Methyl-D-erythritol 2,4-cyclodiphosphate + Reduced flavodoxin (R10859, EC 1.17.7.3). Catalysed by (E)-4-hydroxy-3-methylbut-2-enyl-diphosphate synthase: ispG.
(7) 1-Hydroxy-2-methyl-2-butenyl 4-diphosphate <=> Isopentenyl diphosphate. 1-Hydroxy-2-methyl-2-butenyl 4-diphosphate + 2 Reduced ferredoxin + 2 H+ <=> Isopentenyl diphosphate + 2 Oxidized ferredoxin + H2O (R05884, EC 1.17.7.4). Catalysed by 4-hydroxy-3-methylbut-2-en-1-yl diphosphate reductase: ispH (FAZ95_04460), ispH (FAZ95_23880).
(8) Isopentenyl diphosphate <=> Dimethylallyl diphosphate. Reaction R01123.

Reaction sequence 20 (genes listed for only part of it):
(1) Ammonia <=> L-Glutamine. ATP + L-Glutamate + Ammonia <=> ADP + Orthophosphate + L-Glutamine (R00253, EC 6.3.1.2). Catalysed by glutamine synthetase: FAZ95_08020, glnA (FAZ95_08430), glnT (FAZ95_20800), FAZ95_29040, FAZ95_33705, glnA (FAZ95_34430).
(2) L-Glutamine <=> Carbamoyl phosphate. 2 ATP + L-Glutamine + HCO3- + H2O <=> 2 ADP + Orthophosphate + L-Glutamate + Carbamoyl phosphate (R00575, EC 6.3.5.5). Catalysed by carbamoyl-phosphate synthase large subunit: carB (FAZ95_14130); carbamoyl-phosphate synthase small subunit: carA (FAZ95_14135).
(3) Carbamoyl phosphate <=> L-Citrulline. Carbamoyl phosphate + L-Ornithine <=> Orthophosphate + L-Citrulline (R01398, EC 2.1.3.3). Catalysed by ornithine carbamoyltransferase: argF (FAZ95_03985).
(4) L-Citrulline <=> N-(L-Arginino)succinate. ATP + L-Citrulline + L-Aspartate <=> AMP + Diphosphate + N-(L-Arginino)succinate (R01954, EC 6.3.4.5). Catalysed by argininosuccinate synthase: argG (FAZ95_37725).
(5) N-(L-Arginino)succinate <=> L-Arginine. N-(L-Arginino)succinate <=> Fumarate + L-Arginine (R01086, EC 4.3.2.1). Catalysed by argininosuccinate lyase: argH (FAZ95_05000), argH (FAZ95_05470), argH (FAZ95_28365).
(6) L-Arginine <=> CO2 + Ammonia. Reaction R13308.

Further reactions:
- 3-Oxo-OPC8-CoA <=> OPC6-CoA. OPC6-CoA + Acetyl-CoA <=> CoA + 3-Oxo-OPC8-CoA (R07891, EC 2.3.1.16). Catalysed by acetyl-CoA acyltransferase: FAZ95_02715.
- 3-Oxo-OPC6-CoA <=> OPC4-CoA. OPC4-CoA + Acetyl-CoA <=> CoA + 3-Oxo-OPC6-CoA (R07895, EC 2.3.1.16). Catalysed by acetyl-CoA acyltransferase: FAZ95_02715.
- 3-Oxo-OPC4-CoA <=> (+)-7-Isojasmonic acid CoA. (+)-7-Isojasmonic acid CoA + Acetyl-CoA <=> CoA + 3-Oxo-OPC4-CoA (R07899, EC 2.3.1.16). Catalysed by acetyl-CoA acyltransferase: FAZ95_02715.
- Geranylgeranyl diphosphate <=> Prephytoene diphosphate. 2 Geranylgeranyl diphosphate <=> Diphosphate + Prephytoene diphosphate (R02065, EC 2.5.1.32). Catalysed by 15-cis-phytoene synthase: FAZ95_11365.
- Prephytoene diphosphate <=> 15-cis-Phytoene. Prephytoene diphosphate <=> Diphosphate + 15-cis-Phytoene (R04218, EC 2.5.1.32). Catalysed by 15-cis-phytoene synthase: FAZ95_11365.
- Acetyl-CoA <=> Acetoacetyl-CoA. 2 Acetyl-CoA <=> CoA + Acetoacetyl-CoA (R00238, EC 2.3.1.16, 2.3.1.9). Catalysed by acetyl-CoA C-acetyltransferase: FAZ95_01745, FAZ95_10080, FAZ95_10110, FAZ95_10170, FAZ95_11220, FAZ95_12600, FAZ95_14900, FAZ95_15125, FAZ95_16985, FAZ95_29270; acetyl-CoA acyltransferase: FAZ95_02715.
- trans-Anhydromevalonate 5-phosphate <=> Isopentenyl phosphate. trans-Anhydromevalonate 5-phosphate <=> Isopentenyl phosphate + CO2 (R12895, EC 4.1.1.126). Catalysed by flavin prenyltransferase: FAZ95_19570.
- Isochorismate <=> 2-Succinyl-5-enolpyruvyl-6-hydroxy-3-cyclohexene-1-carboxylate. Isochorismate + 2-Oxoglutarate <=> 2-Succinyl-5-enolpyruvyl-6-hydroxy-3-cyclohexene-1-carboxylate + CO2 (R08165, EC 2.2.1.9). Catalysed by 2-succinyl-5-enolpyruvyl-6-hydroxy-3-cyclohexene-1-carboxylate synthase: menD (FAZ95_05245).
- Demethylmenaquinol <=> Menaquinol. Demethylmenaquinol + S-Adenosyl-L-methionine <=> Menaquinol + S-Adenosyl-L-homocysteine (R09736, EC 2.1.1.163). Catalysed by demethylmenaquinone methyltransferase / 2-methoxy-6-polyprenyl-1,4-benzoquinol methylase: ubiE.
- 3,4-Dihydroxy-L-phenylalanine <=> 4,5-seco-Dopa. 3,4-Dihydroxy-L-phenylalanine + Oxygen <=> 4,5-seco-Dopa (R08836, EC 1.13.11.-). Catalysed by 4,5-DOPA dioxygenase extradiol: FAZ95_19575.
- D-Fructose 6-phosphate <=> D-Mannose 6-phosphate. D-Mannose 6-phosphate <=> D-Fructose 6-phosphate (R00772, EC 5.3.1.8). Catalysed by mannose-1-phosphate guanylyltransferase / mannose-6-phosphate isomerase: FAZ95_38065.
- D-Mannose 6-phosphate <=> D-Mannose 1-phosphate (R01818, EC 5.4.2.8). Catalysed by phosphomannomutase / phosphoglucomutase: FAZ95_17155.
- D-Mannose 1-phosphate <=> GDP-mannose. GTP + D-Mannose 1-phosphate <=> Diphosphate + GDP-mannose (R00885, EC 2.7.7.13). Catalysed by mannose-1-phosphate guanylyltransferase / mannose-6-phosphate isomerase: FAZ95_38065.
- Uroporphyrinogen III <=> Precorrin 2. 2 S-Adenosyl-L-methionine + Uroporphyrinogen III <=> 2 S-Adenosyl-L-homocysteine + Precorrin 2 (R03194, EC 2.1.1.107). Catalysed by uroporphyrin-III C-methyltransferase: cobA (FAZ95_04785), cobA (FAZ95_30870); uroporphyrinogen III methyltransferase / synthase: hemDX.
- Anthranilate <=> Anthraniloyl-CoA. ATP + Anthranilate + CoA <=> AMP + Diphosphate + Anthraniloyl-CoA (R00982, EC 6.2.1.32). Catalysed by 2-aminobenzoate-CoA ligase: FAZ95_23545.
- Anthraniloyl-CoA <=> 2-Methylquinolin-4-ol. Anthraniloyl-CoA + 2 Malonyl-CoA <=> 2-Methylquinolin-4-ol + 3 CO2 + 3 CoA (R12049, EC 2.3.1.-). Catalysed by acyl carrier protein: acpP (FAZ95_15720).
- Indoleglycerol phosphate <=> Indole. Indoleglycerol phosphate <=> Indole + D-Glyceraldehyde 3-phosphate (R02340, EC 4.2.1.20). Catalysed by tryptophan synthase beta chain: trpB.
- L-Methionine <=> S-Adenosyl-L-methionine. Orthophosphate + Diphosphate + S-Adenosyl-L-methionine <=> ATP + L-Methionine + H2O (R00177, EC 2.5.1.6). Catalysed by S-adenosylmethionine synthetase: FAZ95_01215, FAZ95_21100.
- Prephenate <=> L-Arogenate. Oxaloacetate + L-Arogenate <=> L-Aspartate + Prephenate (R01731, EC 2.6.1.57). Catalysed by aromatic-amino-acid transaminase: FAZ95_06265, FAZ95_27870.
- L-Arogenate <=> L-Phenylalanine. L-Arogenate <=> L-Phenylalanine + H2O + CO2 (R00691, EC 4.2.1.51). Catalysed by chorismate mutase / prephenate dehydratase: pheA.
- N-Hydroxycadaverine => N1-Hydroxy-N1-succinylcadaverine. N-Hydroxycadaverine + Succinyl-CoA <=> N1-Hydroxy-N1-succinylcadaverine + CoA (R13599, EC 2.3.1.-). Catalysed by hydroxycadaverine acyltransferase: FAZ95_32960.
- L-Glutamate + L-Cysteine => gamma-L-Glutamyl-L-cysteine. ATP + L-Glutamate + L-Cysteine <=> ADP + Orthophosphate + gamma-L-Glutamyl-L-cysteine (R00894, EC 6.3.2.2). Catalysed by glutamate---cysteine ligase: gshA (FAZ95_02120), FAZ95_21840.
- trans,trans-Farnesyl diphosphate <=> di-trans,poly-cis-Undecaprenyl diphosphate. trans,trans-Farnesyl diphosphate + 8 Isopentenyl diphosphate <=> di-trans,poly-cis-Undecaprenyl diphosphate + 8 Diphosphate (R06447, EC 2.5.1.31). Catalysed by undecaprenyl diphosphate synthase: FAZ95_09120.
- trans,trans-Farnesyl diphosphate <=> all-trans-Octaprenyl diphosphate. trans,trans-Farnesyl diphosphate + 5 Isopentenyl diphosphate <=> all-trans-Octaprenyl diphosphate + 5 Diphosphate (R09248, EC 2.5.1.90). Catalysed by octaprenyl-diphosphate synthase: FAZ95_19190.
- Acyl-carrier protein + Malonyl-CoA <=> Malonyl-[acyl-carrier protein]. Malonyl-CoA + Acyl-carrier protein <=> CoA + Malonyl-[acyl-carrier protein] (R01626, EC 2.3.1.39). Catalysed by [acyl-carrier-protein] S-malonyltransferase: fabD (FAZ95_15730).
- Acetyl-CoA <=> Malonyl-CoA. ATP + Acetyl-CoA + HCO3- <=> ADP + Orthophosphate + Malonyl-CoA (R00742, EC 6.4.1.2). Catalysed by acetyl-CoA carboxylase, biotin carboxylase subunit: accC (FAZ95_19065); acetyl-CoA carboxylase carboxyl transferase subunit alpha: FAZ95_08810; acetyl-CoA carboxylase carboxyl transferase subunit beta: FAZ95_37670; acetyl-CoA carboxylase biotin carboxyl carrier protein: FAZ95_19060.
- Acetaldehyde <=> Acetate. Acetaldehyde + NAD+ + H2O <=> Acetate + NADH + H+ (R00710, EC 1.2.1.3). Catalysed by aldehyde dehydrogenase (NAD+): FAZ95_05080, FAZ95_20605, FAZ95_22735, FAZ95_25575, FAZ95_32860.
- Acetate <=> Acetyl-CoA. ATP + Acetate + CoA <=> AMP + Diphosphate + Acetyl-CoA (R00235, EC 6.2.1.1). Catalysed by acetyl-CoA synthetase: FAZ95_00120, acs (FAZ95_06345), acs (FAZ95_07930), FAZ95_13625, FAZ95_32560.
- Propanoyl-CoA + Acetyl-CoA <=> 2-Methylacetoacetyl-CoA. Propanoyl-CoA + Acetyl-CoA <=> CoA + 2-Methylacetoacetyl-CoA (R00927, EC 2.3.1.16). Catalysed by acetyl-CoA acyltransferase: FAZ95_02715.
- Acetaldehyde <=> Acetate. Acetaldehyde + NADP+ + H2O <=> Acetate + NADPH + H+ (R00711, EC 1.2.1.-). Catalysed by aldehyde dehydrogenase: FAZ95_00110, FAZ95_12200.
- Malonyl-CoA <=> Dodecanoyl-[acyl-carrier protein]. Malonyl-CoA + Acetyl-CoA <=> Dodecanoyl-[acyl-carrier protein] (R11671). Catalysed by 3-oxoacyl-[acyl-carrier protein] reductase: FAZ95_34875; enoyl-[acyl-carrier protein] reductase I: fabI (FAZ95_08840), fabI (FAZ95_12380), fabI (FAZ95_27705); [acyl-carrier-protein] S-malonyltransferase: fabD.
- 4-Hydroxybenzoyl-CoA <=> 4-Hydroxybenzoate. 4-Hydroxybenzoyl-CoA + H2O <=> 4-Hydroxybenzoate + CoA (R01301, EC 3.1.2.23). Catalysed by 4-hydroxybenzoyl-CoA thioesterase: FAZ95_23535, FAZ95_29450.
- L-Aspartate <=> Oxaloacetate. L-Aspartate + 2-Oxoglutarate <=> Oxaloacetate + L-Glutamate (R00355, EC 2.6.1.1). Catalysed by aspartate aminotransferase: FAZ95_38320.
- Phosphoenolpyruvate + Glycerone <=> Pyruvate + Glycerone phosphate (R01012, EC 2.7.1.121). Catalysed by phosphoenolpyruvate---glycerone phosphotransferase subunit DhaK: dhaK (FAZ95_34915).
- Pyruvate <=> Phosphoenolpyruvate. ATP + Pyruvate + H2O <=> AMP + Phosphoenolpyruvate + Orthophosphate (R00199, EC 2.7.9.2). Catalysed by pyruvate, water dikinase: ppsA (FAZ95_09185).
- Pyruvate <=> Phosphoenolpyruvate. ATP + Pyruvate <=> ADP + Phosphoenolpyruvate (R00200, EC 2.7.1.40). Catalysed by pyruvate kinase: pyk (FAZ95_03660), pyk (FAZ95_22015).
- Pyruvate <=> Acetyl-CoA. Pyruvate + CoA + NAD+ <=> Acetyl-CoA + CO2 + NADH + H+ (R00209, EC 1.2.1.104). Catalysed by pyruvate dehydrogenase E1 component: aceE (FAZ95_08505), mdeB (FAZ95_11695); dihydrolipoyl dehydrogenase: lpdA, FAZ95_10595; pyruvate dehydrogenase E2 component (dihydrolipoyllysine-residue acetyltransferase): aceF (FAZ95_08510), FAZ95_17850.
- Oxaloacetate <=> Phosphoenolpyruvate. GTP + Oxaloacetate <=> GDP + Phosphoenolpyruvate + CO2 (R00431, EC 4.1.1.32). Catalysed by phosphoenolpyruvate carboxykinase (GTP): FAZ95_21365.
- Oxaloacetate <=> Phosphoenolpyruvate. ITP + Oxaloacetate <=> IDP + Phosphoenolpyruvate + CO2 (R00726, EC 4.1.1.32). Catalysed by phosphoenolpyruvate carboxykinase (GTP): FAZ95_21365.
- 4-Coumarate <=> 4-Hydroxystyrene. 4-Coumarate <=> 4-Hydroxystyrene + CO2 (R02952, EC 4.1.1.102). Catalysed by flavin prenyltransferase: FAZ95_19570.
- Sinapyl alcohol <=> Syringyl lignin (R03919, EC 1.11.1.21). Catalysed by catalase-peroxidase: katG (FAZ95_31855).
- L-Tyrosine <=> 3-(4-Hydroxyphenyl)pyruvate. L-Tyrosine + 2-Oxoglutarate <=> 3-(4-Hydroxyphenyl)pyruvate + L-Glutamate (R00734, EC 2.6.1.1, 2.6.1.57, 2.6.1.9). Catalysed by aspartate aminotransferase: FAZ95_38320; histidinol-phosphate aminotransferase: FAZ95_02375; aromatic-amino-acid transaminase: FAZ95_06265, FAZ95_27870.
- Coniferyl alcohol <=> Guaiacyl lignin (R02596, EC 1.11.1.21). Catalysed by catalase-peroxidase: katG.
- 4-Coumaryl alcohol <=> p-Hydroxyphenyl lignin (R04007, EC 1.11.1.21). Catalysed by catalase-peroxidase: katG.
- Dimethylallyl diphosphate <=> tRNA containing 6-isopentenyladenosine. Dimethylallyl diphosphate + tRNA adenine <=> Diphosphate + tRNA containing 6-isopentenyladenosine (R01122, EC 2.5.1.75). Catalysed by tRNA dimethylallyltransferase: miaA (FAZ95_18365).
- Dimethylallyl diphosphate <=> 1-Hydroxy-2-methyl-2-butenyl 4-diphosphate. Dimethylallyl diphosphate + 2 Oxidized ferredoxin + H2O <=> 1-Hydroxy-2-methyl-2-butenyl 4-diphosphate + 2 Reduced ferredoxin + 2 H+ (R08210, EC 1.17.7.4). Catalysed by 4-hydroxy-3-methylbut-2-en-1-yl diphosphate reductase: ispH.
- Menaquinone <=> Menaquinol. Menaquinone + H+ + NADH <=> Menaquinol + NAD+ (R02964, EC 1.6.5.2). Catalysed by NAD(P)H dehydrogenase (quinone): FAZ95_30815; NAD(P)H dehydrogenase (quinone): FAZ95_12020, wrbA (FAZ95_13315), FAZ95_22080, wrbA (FAZ95_22795).
- (1R,6R)-1,4,5,5a,6,9-Hexahydrophenazine-1,6-dicarboxylate <=> (1R,10aS)-1,4,10,10a-Tetrahydrophenazine-1,6-dicarboxylate. (1R,6R)-1,4,5,5a,6,9-Hexahydrophenazine-1,6-dicarboxylate + Oxygen <=> (1R,10aS)-1,4,10,10a-Tetrahydrophenazine-1,6-dicarboxylate + Hydrogen peroxide (R11489, EC 1.10.3.16). Catalysed by dihydrophenazinedicarboxylate synthase: FAZ95_31795.
- (1R,10aS)-1,4,10,10a-Tetrahydrophenazine-1,6-dicarboxylate <=> (5aS)-5,5a-Dihydrophenazine-1,6-dicarboxylate. (1R,10aS)-1,4,10,10a-Tetrahydrophenazine-1,6-dicarboxylate + Oxygen <=> (5aS)-5,5a-Dihydrophenazine-1,6-dicarboxylate + Hydrogen peroxide (R11490, EC 1.10.3.16). Catalysed by dihydrophenazinedicarboxylate synthase: FAZ95_31795.
- Phylloquinol <=> Phylloquinone. Phylloquinone + NADH + H+ <=> Phylloquinol + NAD+ (R03816, EC 1.6.5.2). Catalysed by NAD(P)H dehydrogenase (quinone): FAZ95_30815; NAD(P)H dehydrogenase (quinone): FAZ95_12020, wrbA, FAZ95_22080.
- L-Valine <=> 3-Methyl-2-oxobutanoic acid. L-Valine + Pyruvate <=> 3-Methyl-2-oxobutanoic acid + L-Alanine (R01215, EC 2.6.1.66). Catalysed by alanine-synthesizing transaminase: FAZ95_09755.
- 2-Oxoglutarate <=> Succinyl-CoA. 2-Oxoglutarate + CoA + NAD+ <=> Succinyl-CoA + CO2 + NADH + H+ (R08549, EC 1.2.1.105). Catalysed by 2-oxoglutarate dehydrogenase E1 component: FAZ95_12705; dihydrolipoyl dehydrogenase: lpdA, FAZ95_10595; 2-oxoglutarate dehydrogenase E2 component (dihydrolipoamide succinyltransferase): odhB (FAZ95_12700).
- L-Glutamate <=> 2-Oxoglutarate. 2 L-Glutamate + NADP+ <=> L-Glutamine + 2-Oxoglutarate + NADPH + H+ (R00114, EC 1.4.1.13). Catalysed by glutamate synthase (NADPH) large chain: FAZ95_19910; glutamate synthase (NADPH) small chain: FAZ95_19905.
- L-Glutamate <=> L-Glutamyl 5-phosphate. ATP + L-Glutamate <=> ADP + L-Glutamyl 5-phosphate (R00239, EC 2.7.2.11). Catalysed by glutamate 5-kinase: FAZ95_19170.
- L-Glutamate <=> N-Acetyl-L-glutamate. Acetyl-CoA + L-Glutamate <=> CoA + N-Acetyl-L-glutamate (R00259, EC 2.3.1.1). Catalysed by glutamate N-acetyltransferase / amino-acid N-acetyltransferase: argJ (FAZ95_19250).
- N-Acetyl-L-glutamate <=> N-Acetyl-L-glutamate 5-phosphate. ATP + N-Acetyl-L-glutamate <=> ADP + N-Acetyl-L-glutamate 5-phosphate (R02649, EC 2.7.2.8). Catalysed by acetylglutamate kinase: argB (FAZ95_21165).
- Uroporphyrinogen I <=> Coproporphyrinogen I. Uroporphyrinogen I <=> Coproporphyrinogen I + 4 CO2 (R04972, EC 4.1.1.37). Catalysed by uroporphyrinogen decarboxylase: FAZ95_21505.
- Protoporphyrin <=> Magnesium protoporphyrin. ATP + Protoporphyrin + Magnesium cation + H2O <=> ADP + Orthophosphate + Magnesium protoporphyrin + 2 H+ (R03877, EC 6.6.1.1). Catalysed by magnesium chelatase subunit I: FAZ95_24525.
- Heme <=> Heme O. Heme + H2O + trans,trans-Farnesyl diphosphate <=> Heme O + Diphosphate (R07411, EC 2.5.1.141). Catalysed by heme o synthase: FAZ95_02245.
- Heme O <=> Heme A. Heme O + H2O + 2 Acceptor <=> Heme A + 2 Reduced acceptor (R07412, EC 1.17.99.9). Catalysed by heme a synthase: FAZ95_02240.
- Heme <=> Biliverdin-IX-delta. Heme + 3 Reduced acceptor + 3 Oxygen <=> Biliverdin-IX-delta + CO + Fe2+ + 3 Acceptor + 3 H2O (R11816, EC 1.14.99.58). Catalysed by heme oxygenase (biliverdin-IX-beta and delta-forming): FAZ95_00785.
- 3-Phospho-D-glycerate <=> 3-Phospho-D-glyceroyl phosphate. ATP + 3-Phospho-D-glycerate <=> ADP + 3-Phospho-D-glyceroyl phosphate (R01512, EC 2.7.2.3). Catalysed by phosphoglycerate kinase: FAZ95_03655.
- 3-Phospho-D-glycerate <=> 3-Phosphonooxypyruvate. 3-Phospho-D-glycerate + NAD+ <=> 3-Phosphonooxypyruvate + NADH + H+ (R01513, EC 1.1.1.95). Catalysed by D-3-phosphoglycerate dehydrogenase / 2-oxoglutarate reductase: FAZ95_21370.
- L-Serine <=> Pyruvate. L-Serine <=> Pyruvate + Ammonia (R00220, EC 4.3.1.17). Catalysed by L-serine dehydratase: FAZ95_00135, FAZ95_30240.
- L-Serine <=> O-Phospho-L-serine. O-Phospho-L-serine + H2O <=> L-Serine + Orthophosphate (R00582, EC 3.1.3.3). Catalysed by phosphoserine phosphatase: serB (FAZ95_10185).
- O-Phospho-L-serine <=> 3-Phosphonooxypyruvate. O-Phospho-L-serine + 2-Oxoglutarate <=> 3-Phosphonooxypyruvate + L-Glutamate (R04173, EC 2.6.1.52). Catalysed by phosphoserine aminotransferase: serC (FAZ95_16235), serC (FAZ95_25350).
- L-Cystathionine <=> L-Homocysteine. L-Cystathionine + H2O <=> L-Homocysteine + Ammonia + Pyruvate (R01286, EC 4.4.1.13). Catalysed by cysteine-S-conjugate beta-lyase: FAZ95_10180; cysteine-S-conjugate beta-lyase: FAZ95_35865.
- 2-(2'-Methylthio)ethylmalic acid <=> 3-(2'-Methylthio)ethylmalic acid (R08620, EC 4.2.1.170). Catalysed by 3-isopropylmalate/(R)-2-methylmalate dehydratase large subunit: leuC.
- 2-Oxo-5-methylthiopentanoic acid <=> Homomethionine. 2-Oxo-5-methylthiopentanoic acid + L-Amino acid <=> Homomethionine + 2-Oxo acid (R08622, EC 2.6.1.-). Catalysed by branched-chain amino acid aminotransferase: FAZ95_03640.
- L-Homocysteine <=> L-Methionine. 5-Methyltetrahydropteroyltri-L-glutamate + L-Homocysteine <=> Tetrahydropteroyltri-L-glutamate + L-Methionine (R04405, EC 2.1.1.14). Catalysed by 5-methyltetrahydropteroyltriglutamate--homocysteine methyltransferase: metE (FAZ95_30850).

The pathway described above: Biosynthesis of secondary metabolites - Trinickia violacea
KEGG pathway tvl01110
